Pantothenate and CoA biosynthesis in Homo sapiens
Subsystem of blankName (saracardoso/Metabolic_Models), a genome-scale metabolic model of Homo sapiens. It holds 19 reactions and 15 genes.

- ATP + pantetheine => ADP + H+ + phosphopantetheine in the mitochondria. MAR04715 (EC 2.7.1.33, 2.7.1.34), encoded by PANK3 or PANK2 or PANK1 or PANK4. PMID 13163064, 15105273, 15659606. Closed in the default model.
- ATP + H+ + phosphopantetheine => dephospho-CoA + PPi in the mitochondria. MAR04734 (EC 2.7.7.3), encoded by COASY. PMID 11923312, 11994049, 13163064, 15893380. Closed in the default model.
- ATP + dephospho-CoA => ADP + CoA + H+ in the mitochondria. MAR04058 (EC 2.7.1.24), encoded by COASY. PMID 11923312, 11994049, 13163064, 15893380. Closed in the default model.
- (R)-4-phosphopantothenoyl-cysteine + ADP + H+ => ATP + N-pantothenoylcysteine in the mitochondria. MAR04731 (EC 2.7.1.33), encoded by PANK3 or PANK2 or PANK1 or PANK4. PMID 10625688, 13630913, 15105273, 15659606, 16040613. Closed in the default model.
- (R)-4-phosphopantothenoyl-cysteine + H+ => CO2 + phosphopantetheine in the mitochondria. MAR04733 (EC 4.1.1.36), encoded by PPCDC. PMID 11923312, 13630913, 15893380, 4459135, 6061681. Closed in the default model.
- CoA + H2O => dephospho-CoA + Pi in the lysosome. MAR07731 (EC 3.1.3.2), encoded by ACP2. Closed in the default model.
- ATP + dephospho-CoA => ADP + CoA + H+ in the cytosol. MAR03871 (EC 2.7.1.24), encoded by COASY. PMID 11923312, 11994049, 13163064, 15893380.
- [ACP] + H2O => apo-[ACP] + H+ + phosphopantetheine in the cytosol. MAR04498 (EC 3.1.4.14), no gene assigned. PMID 220505, 5671058. Closed in the default model.
- apo-[ACP] + CoA => [ACP] + H+ + PAP in the cytosol. MAR04500 (EC 2.7.8.-), encoded by AASDHPPT. PMID 12815048, 4561013. Closed in the default model.
- ATP + H+ + phosphopantetheine <=> dephospho-CoA + PPi in the cytosol. MAR04727 (EC 2.7.7.3), encoded by COASY. PMID 11923312, 11994049, 13163064, 15893380.
- dephospho-CoA + H2O => AMP + 2 H+ + phosphopantetheine in the cytosol. MAR04732 (EC 3.6.1.9), encoded by ENPP3 or ENPP1. PMID 11579996, 11946484. Closed in the default model.
- H2O + phosphopantetheine => pantetheine + Pi in the cytosol. MAR08792, no gene assigned. Closed in the default model.
- ATP + pantetheine => ADP + H+ + phosphopantetheine in the cytosol. MAR04714 (EC 2.7.1.33, 2.7.1.34), encoded by PANK3 or PANK2 or PANK1 or PANK4. PMID 13163064, 15105273, 15659606. Closed in the default model.
- H2O + pantetheine => cysteamine + pantothenate in the cytosol. MAR04717 (EC 3.5.1.92), encoded by VNN1 or VNN2. PMID 13163064. Closed in the default model.
- ATP + pantothenate => ADP + D-4-phosphopantothenate + H+ in the cytosol. MAR04718 (EC 2.7.1.33), encoded by PANK3 or PANK2 or PANK1 or PANK4. PMID 10625688, 11923312, 13630913, 15105273, 15659606, 15893380, 16040613, 17242360, 2995137, 2999132, 4337331, 7084227.
- CTP + cysteine + D-4-phosphopantothenate => (R)-4-phosphopantothenoyl-cysteine + CMP + H+ + PPi in the cytosol. MAR04723 (EC 6.3.2.5), encoded by PPCS. PMID 11923312, 12906824, 15893380.
- (R)-4-phosphopantothenoyl-cysteine + H+ => CO2 + phosphopantetheine in the cytosol. MAR04725 (EC 4.1.1.36), encoded by PPCDC. PMID 11923312, 13630913, 15893380, 4459135, 6061681.
- (R)-4-phosphopantothenoyl-cysteine + ADP + H+ => ATP + N-pantothenoylcysteine in the cytosol. MAR04730 (EC 2.7.1.33), encoded by PANK3 or PANK2 or PANK1 or PANK4. PMID 10625688, 13630913, 15105273, 15659606, 16040613. Closed in the default model.
- H+ + N-pantothenoylcysteine => CO2 + pantetheine in the cytosol. MAR04716 (EC 4.1.1.30), encoded by GCDH or SYCE2. PMID 13163064. Closed in the default model.

Genes: COASY, AASDHPPT, PANK3, PANK2, PANK1, PANK4, GCDH, SYCE2, VNN1, VNN2, PPCS, PPCDC, ENPP3, ENPP1, ACP2